Cysteine and methionine metabolism in Thermobacillus composti (strain DSM 18247 / JCM 13945 / KWC4)
Subsystem of Path2Models BMID000000142404, a genome-scale metabolic model of Thermobacillus composti (strain DSM 18247 / JCM 13945 / KWC4). It holds 35 reactions and 32 genes.
The model assigns no subsystems; reactions are grouped by the KEGG pathway of their KEGG reaction, so a group may be only a fragment of its pathway. Arrows are two-way because the pipeline did not curate directions.

1. ATP:L-aspartate 4-phosphotransferase, EC 2.7.2.4
   ATP + L-aspartate(1-) <-> 4-phosphonato-L-aspartic acid(2-) + ADP  (intracellular)
   Genes: Theco_1990 or Theco_2044
   KEGG R00480

2. L-Aspartate-4-semialdehyde:NADP+ oxidoreductase (phosphorylating), EC 1.2.1.11
   H(+) + 4-phosphonato-L-aspartic acid(2-) + NADPH <-> L-aspartate 4-semialdehyde + NADP(+) + phosphate  (intracellular)
   Genes: Theco_0105 or Theco_2045
   KEGG R02291

3. L-Homoserine:NAD+ oxidoreductase, EC 1.1.1.3
   H(+) + NADH(2-) + L-aspartate 4-semialdehyde <-> L-homoserine zwitterion + NAD(+)  (intracellular)
   Genes: Theco_2531
   KEGG R01773

4. L-homoserine:NADP+ oxidoreductase, EC 1.1.1.3
   H(+) + L-aspartate 4-semialdehyde + NADPH <-> L-homoserine zwitterion + NADP(+)  (intracellular)
   Genes: Theco_2531
   KEGG R01775

5. Succinyl-CoA:L-homoserine O-succinyltransferase, EC 2.3.1.46
   CoA + O-succinyl-L-homoserinate(1-) <-> L-homoserine zwitterion + succinyl-CoA(5-)  (intracellular)
   Genes: Theco_2713
   KEGG R01777

6. 5-Methylthio-5-deoxy-D-ribose-1-phosphate ketol-isomerase, EC 5.3.1.23
   S-methyl-5-thio-alpha-D-ribose 1-phosphate(2-) <-> S-methyl-5-thio-D-ribulose 1-phosphate(2-)  (intracellular)
   Genes: Theco_2671
   KEGG R04420

7. S-methyl-5-thio-D-ribulose-1-phosphate hydro-lyase, EC 4.2.1.109
   H2O + 5-(methylsulfanyl)-2,3-dioxopentyl phosphate(2-) <-> S-methyl-5-thio-D-ribulose 1-phosphate(2-)  (intracellular)
   Genes: Theco_1804
   KEGG R07392

8. ATP:S5-methyl-5-thio-D-ribose 1-phosphotransferase, EC 2.7.1.100
   H(+) + S-methyl-5-thio-alpha-D-ribose 1-phosphate(2-) + ADP <-> ATP + 5-S-methyl-5-thio-alpha-D-ribofuranose  (intracellular)
   Genes: Theco_2670
   KEGG R04143

9. Methylthioadenosine methylthioribohydrolase, EC 3.2.2.16, 3.2.2.9
   adenine + 5-S-methyl-5-thio-alpha-D-ribofuranose <-> 5'-S-methyl-5'-thioadenosine + H2O  (intracellular)
   Genes: Theco_2220
   KEGG R01401

10. S-adenosylmethioninamine:putrescine 3-aminopropyltransferase, EC 2.5.1.16
   H(+) + spermidine(3+) + 5'-S-methyl-5'-thioadenosine <-> putrescine + S-adenosylmethioninaminium  (intracellular)
   Genes: Theco_2981 or Theco_3561
   KEGG R01920

11. S-adenosyl-L-methionine carboxy-lyase [(5-deoxy-5-adenosyl)(3-aminopropyl)methylsulfonium-forming], EC 4.1.1.50
   H(+) + S-adenosyl-L-methionine <-> CO(2) + S-adenosylmethioninaminium  (intracellular)
   Genes: Theco_2576
   KEGG R00178

12. S-adenosylmethioninamine:spermidine 3-aminopropyltransferase, EC 2.5.1.16, 2.5.1.22
   H(+) + 5'-S-methyl-5'-thioadenosine + spermine(4+) <-> spermidine(3+) + S-adenosylmethioninaminium  (intracellular)
   Genes: Theco_2981 or Theco_3561
   KEGG R02869

13. L-cystathionine L-homocysteine-lyase (deaminating; pyruvate-forming), EC 4.4.1.8
   H2O + L-cystathionine dizwitterion <-> homocysteine zwitterion + NH4(+) + pyruvate  (intracellular)
   Genes: Theco_2711
   KEGG R01286

14. 5-Methyltetrahydrofolate:L-homocysteine S-methyltransferase, EC 2.1.1.13, 2.1.1.14
   L-methionine zwitterion + (6S)-5,6,7,8-tetrahydrofolate <-> homocysteine zwitterion + 5-methyltetrahydrofolate(2-)  (intracellular)
   Genes: Theco_1742 or Theco_2191 or Theco_2464
   KEGG R00946

15. 5-Methyltetrahydropteroyltri-L-glutamate:L-homocysteine S-methyltransferase, EC 2.1.1.14
   homocysteine zwitterion + 5-methyltetrahydropteroyltri-L-glutamate(4-) <-> tetrahydropteroyltri-L-glutamate(4-) + L-methionine zwitterion  (intracellular)
   Genes: Theco_2464 or Theco_1742 or Theco_2191
   KEGG R04405

16. R07396, EC 2.6.1.2, 2.6.1.42, 2.6.1.5, 2.6.1.57, 2.6.1.6, 2.6.1.73
   4-methylthio-2-oxobutanoate + L-glutamate <-> 2-oxoglutarate + L-methionine zwitterion  (intracellular)
   Genes: Theco_1798
   KEGG R07396

17. ATP:L-methionine S-adenosyltransferase, EC 2.5.1.6
   H2O + ATP + L-methionine zwitterion <-> diphosphate(3-) + S-adenosyl-L-methionine + phosphate  (intracellular)
   Genes: Theco_3821
   KEGG R00177

18. S-Adenosyl-L-methionine:DNA (cytosine-5-)-methyltransferase, EC 2.1.1.37
   H(+) + a DNA 5-methylcytosine + S-adenosyl-L-homocysteine <-> DNA-Cytosines + S-adenosyl-L-methionine  (intracellular)
   Genes: Theco_0809 or Theco_3624 or Theco_3975
   KEGG R04858

19. S-Adenosyl-L-methionine:L-homocysteine S-methyltransferase, EC 2.1.1.-, 2.1.1.10
   H(+) + S-adenosyl-L-homocysteine + L-methionine zwitterion <-> homocysteine zwitterion + S-adenosyl-L-methionine  (intracellular)
   Genes: Theco_2191 or Theco_1742 or Theco_2464
   KEGG R00650

20. S-Adenosyl-L-homocysteine hydrolase, EC 3.3.1.1
   S-adenosyl-L-homocysteine + H2O <-> homocysteine zwitterion + adenosine  (intracellular)
   Genes: Theco_2328
   KEGG R00192

21. O-acetyl-L-homoserine:hydrogen sulfide S-(3-amino-3-carboxypropyl)transferase, EC 2.5.1.49, 4.2.99.10, 4.2.99.8
   O-acetyl-L-homoserine zwitterion + hydrogen sulfide <-> homocysteine zwitterion + acetate  (intracellular)
   Genes: Theco_0495
   KEGG R01287

22. O3-acetyl-L-serine:hydrogen-sulfide 2-amino-2-carboxyethyltransferase, EC 2.5.1.47, 2.5.1.49, 2.5.1.65, 4.2.99.8
   acetate + L-cysteine zwitterion <-> O-acetyl-L-serine zwitterion + hydrogen sulfide  (intracellular)
   Genes: Theco_3675
   KEGG R00897

23. acetyl-CoA:L-serine O-acetyltransferase, EC 2.3.1.30
   CoA + O-acetyl-L-serine zwitterion <-> acetyl-CoA(4-) + L-serine  (intracellular)
   Genes: Theco_0249
   KEGG R00586

24. L-Serine hydro-lyase, EC 4.3.1.17
   2-aminoacrylic acid + H2O <-> L-serine  (intracellular)
   Genes: Theco_1236 or Theco_1237
   KEGG R00590

25. L-Cysteine hydrogen-sulfide-lyase (deaminating; pyruvate-forming), EC 4.1.99.1, 4.4.1.1, 4.4.1.8
   H2O + L-cysteine zwitterion <-> H(+) + NH4(+) + pyruvate + hydrogen sulfide  (intracellular)
   Genes: Theco_2711
   KEGG R00782

26. L-Cystine L-Cysteine-lyase (deaminating), EC 4.4.1.1, 4.4.1.8
   H2O + L-cystine zwitterion <-> NH4(+) + pyruvate + 3-disulfanyl-L-alanine zwitterion  (intracellular)
   Genes: Theco_2711
   KEGG R02408

27. L-Methionine:oxygen oxidoreductase (deaminating), EC 1.4.3.2
   H2O + dioxygen + L-methionine zwitterion <-> NH4(+) + hydrogen peroxide + 4-methylthio-2-oxobutanoate  (intracellular)
   Genes: Theco_1798
   KEGG R00648

28. 1,2-dihydroxy-5-(methylthio)pent-1-en-3-one:oxygen oxidoreductase (formate-forming), EC 1.13.11.54
   H(+) + 4-methylthio-2-oxobutanoate + formate <-> dioxygen + 1,2-dihydroxy-3-keto-5-methylthiopentene  (intracellular)
   Genes: Theco_1743
   KEGG R07364

29. 2-hydroxy-5-(methylthio)-3-oxopent-1-enyl phosphate phosphohydrolase, EC 3.1.3.77, 3.1.3.87
   H2O + 5-(methylsulfanyl)-2,3-dioxopentyl phosphate(2-) <-> H(+) + 1,2-dihydroxy-3-keto-5-methylthiopentene + phosphate  (intracellular)
   Genes: Theco_1803
   KEGG R07394, R07395

30. 1,2-dihydroxy-5-(methylthio)pent-1-en-3-one:oxygen oxidoreductase (formate- and CO-forming), EC 1.13.11.53
   H(+) + dioxygen + 1,2-dihydroxy-3-keto-5-methylthiopentene <-> H(+) + 3-(methylthio)propionate + carbon monoxide(1+) + formate  (intracellular)
   Genes: Theco_1743
   KEGG R07363

31. 3-Mercaptopyruvate:cyanide sulfurtransferase, EC 2.8.1.2
   pyruvate + trioxidosulfanidosulfate(1-) <-> 3-mercaptopyruvate + HSO(3)(-)  (intracellular)
   Genes: Theco_3597
   KEGG R03105

32. O-acetyl-L-homoserine acetate-lyase (L-homocysteine forming), EC 2.5.1.49
   H(+) + thioredoxin + trioxidosulfanidosulfate(1-) + O-acetyl-L-homoserine zwitterion <-> homocysteine zwitterion + thioredoxin disulfide + acetate + HSO(3)(-)  (intracellular)
   Genes: Theco_0495
   KEGG R02026

33. Trimethylaminoacetate:L-homosysteine S-methyltransferase, EC 2.1.1.5
   homocysteine zwitterion + betaine <-> N,N-dimethylglycine zwitterion + L-methionine zwitterion  (intracellular)
   Genes: Theco_1742 or Theco_2191 or Theco_2464
   KEGG R02821

34. S-Adenosyl-L-homocysteine homocysteinylribohydrolase, EC 3.2.2.9
   adenine + S-(5-deoxy-D-ribos-5-yl)-L-homocysteine zwitterion <-> S-adenosyl-L-homocysteine + H2O  (intracellular)
   Genes: Theco_2220
   KEGG R00194

35. 2,3-diketo-5-methylthiopentyl-1-phosphate keto---enol-isomerase, EC 3.1.3.77, 5.3.2.-, 5.3.2.5
   5-(methylsulfanyl)-2,3-dioxopentyl phosphate(2-) <-> 5-(methylsulfanyl)-2,3-dioxopentyl phosphate(2-)  (intracellular)
   Genes: Theco_1802
   KEGG R07393

Genes: Theco_1990, Theco_2044, Theco_0105, Theco_2045, Theco_2531, Theco_1798, Theco_1803, Theco_1743, Theco_1802, Theco_1804, Theco_2671, Theco_2670, Theco_2220, Theco_2981, Theco_3561, Theco_2576, Theco_1742, Theco_2191, Theco_2464, Theco_2711, Theco_3821, Theco_2328, Theco_0809, Theco_3624, Theco_3975, Theco_3675, Theco_0249, Theco_1236, Theco_1237, Theco_3597, Theco_2713, Theco_0495